Starch and sucrose metabolism in an organism or community that the file does not name
Subsystem of target_model_Cluster07_nrps (kaist-sbml/gem), a genome-scale metabolic model of an organism or community that the file does not name. It holds 7 reactions and 8 genes.

reaction | equation | compartment | EC | gene rule | PMID
Dextrin 6-alpha-D-glucanohydrolase | H2O <=> alpha-D-glucose + oligoglycosylglucose | cytoplasm | - | XNR_RS04715 or XNR_RS25000 | -
sucrose alpha-glucohydrolase | Sucrose + H2O <=> alpha-D-glucose + beta-D-fructofuranose | cytoplasm | - | XNR_RS03045 or XNR_RS03070 | -
Sucrose 6-phosphate fructohydrolase | beta-D-fructofuranose + alpha-D-glucose 6-phosphate(2-) <=> sucrose 6(F)-phosphate(2-) + H2O | cytoplasm | - | XNR_RS03045 or XNR_RS03070 | -
protein-Npi-phospho-L-histidine:sugar phosphotransferase | Protein N(pi)-phospho-L-histidine + Sucrose <=> sucrose 6(F)-phosphate(2-) + a [protein]-L-histidine | cytoplasm | - | XNR_RS01520 and XNR_RS11840 | -
protein-N(pi)-phosphohistidine:maltose 6'-phosphotransferase | Maltose + Protein N(pi)-phospho-L-histidine <=> a [protein]-L-histidine + maltose 6'-phosphate(2-) | cytoplasm | - | XNR_RS01520 and XNR_RS11840 | -
rxn11965 | Protein N(pi)-phospho-L-histidine + Trehalose <=> alpha,alpha'-Trehalose 6-phosphate + a [protein]-L-histidine | cytoplasm | - | XNR_RS01520 and XNR_RS11840 | -
1,4-(1,3;1,4)-beta-D-glucan 4-glucanohydrolase | H2O <=> cellobiose + cellulose | cytoplasm | - | XNR_RS08660 or XNR_RS07040 | -

Genes: XNR_RS04715, XNR_RS25000, XNR_RS01520, XNR_RS11840, XNR_RS08660, XNR_RS07040, XNR_RS03045, XNR_RS03070